RNA polymerase - Exiguobacterium sp. N4-1P
KEGG pathway exi03020
Organism: Exiguobacterium sp. N4-1P (Prokaryotes > Bacteria > Bacilli > Exiguobacterium)
The steps and any description are KEGG's general ones. This genome's genes are matched to them by orthology.
Only part of this genome's gene assignments is listed here.
Class: Genetic Information Processing > Transcription

[Genes]
  rpoB (A0126_00485): DNA-directed RNA polymerase subunit beta [K03043; EC 2.7.7.6]
  rpoB (A0126_16045): DNA-directed RNA polymerase subunit beta [K03043; EC 2.7.7.6]
  rpoC (A0126_00490): DNA-directed RNA polymerase subunit beta' [K03046; EC 2.7.7.6]
  rpoC (A0126_16050): DNA-directed RNA polymerase subunit beta' [K03046; EC 2.7.7.6]
